Transport, extracellular in Streptococcus pneumoniae 2070425
Subsystem of AGORA2 Streptococcus pneumoniae 2070425, a genome-scale metabolic model of Streptococcus pneumoniae 2070425, version 2.01. It holds 143 reactions and 120 genes.

1. 4-aminobenzoic acid transport via proton symport
   4-Aminobenzoate [extracellular space] + H+ [extracellular space] → 4-Aminobenzoate [cytosol] + H+ [cytosol]

2. Acetaldehyde Reversible Transport
   Acetaldehyde [extracellular space] ⇌ Acetaldehyde [cytosol]

3. N-acetylglucosamine transport via proton symport irreversible
   N-acetyl-D-glucosamine [extracellular space] + H+ [extracellular space] → N-acetyl-D-glucosamine [cytosol] + H+ [cytosol]

4. N-Acetyl-D-glucosamine transport via PEP:Pyr PTS, EC 2.7.1.69
   N-acetyl-D-glucosamine [extracellular space] + Phosphoenolpyruvate [cytosol] → N-acetyl-D-glucosamine 6-phosphate(2-) [cytosol] + Pyruvate [cytosol]
   Genes: unknown gene and (AMCSP05_RS08645 or AMCSP05_RS08690) and AMCSP05_RS10805 and AMCSP05_RS10805

5. N-acetylneuraminic acid uptake via ABC transporter
   N-acetylneuraminate [extracellular space] + ATP [cytosol] + H2O [cytosol] → N-acetylneuraminate [cytosol] + ADP [cytosol] + H+ [cytosol] + phosphate [cytosol]

6. acetate transporter
   Acetate [extracellular space] ⇌ Acetate [cytosol]

7. adenine transport in via proton symport
   Adenine [extracellular space] + H+ [extracellular space] → Adenine [cytosol] + H+ [cytosol]

8. L-alanyl-L-aspartate transport via ABC system
   L-alanyl-L-aspartate [extracellular space] + ATP [cytosol] + H2O [cytosol] → ADP [cytosol] + L-alanyl-L-aspartate [cytosol] + H+ [cytosol] + phosphate [cytosol]
   Genes: AMCSP05_RS11730 or AMCSP05_RS11740 or AMCSP05_RS11735 or (AMCSP05_RS14870 or AMCSP05_RS10230 or AMCSP05_RS11750 or AMCSP05_RS07105 or AMCSP05_RS05175)

9. L-alanyl-L-glutamine transport via ABC system
   L-alanyl-L-glutamine [extracellular space] + ATP [cytosol] + H2O [cytosol] → ADP [cytosol] + L-alanyl-L-glutamine [cytosol] + H+ [cytosol] + phosphate [cytosol]
   Genes: AMCSP05_RS11730 or AMCSP05_RS11740 or AMCSP05_RS11735 or (AMCSP05_RS05175 or AMCSP05_RS07105 or AMCSP05_RS11750 or AMCSP05_RS10230 or AMCSP05_RS14870)

10. L-alanyl-L-glutamate transport via ABC system
   L-alanyl-L-glutamate [extracellular space] + ATP [cytosol] + H2O [cytosol] → ADP [cytosol] + L-alanyl-L-glutamate [cytosol] + H+ [cytosol] + phosphate [cytosol]
   Genes: AMCSP05_RS11730 or AMCSP05_RS11740 or AMCSP05_RS11735 or (AMCSP05_RS05175 or AMCSP05_RS07105 or AMCSP05_RS10230 or AMCSP05_RS11750 or AMCSP05_RS14870)

11. L-alanylglycine transport via ABC system
   L-alanylglycine [extracellular space] + ATP [cytosol] + H2O [cytosol] → ADP [cytosol] + L-alanylglycine [cytosol] + H+ [cytosol] + phosphate [cytosol]
   Genes: AMCSP05_RS11730 or AMCSP05_RS11740 or AMCSP05_RS11735 or (AMCSP05_RS14870 or AMCSP05_RS11750 or AMCSP05_RS10230 or AMCSP05_RS05175 or AMCSP05_RS07105)

12. L-alanyl-L-histidine transport via ABC system
   L-alanyl-L-histidine [extracellular space] + ATP [cytosol] + H2O [cytosol] → ADP [cytosol] + L-alanyl-L-histidine [cytosol] + H+ [cytosol] + phosphate [cytosol]
   Genes: AMCSP05_RS11730 or AMCSP05_RS11740 or AMCSP05_RS11735 or (AMCSP05_RS14870 or AMCSP05_RS05175 or AMCSP05_RS07105 or AMCSP05_RS11750 or AMCSP05_RS10230)

13. L-alanyl-L-leucine transport via ABC system
   L-alanyl-L-leucine [extracellular space] + ATP [cytosol] + H2O [cytosol] → ADP [cytosol] + L-alanyl-L-leucine [cytosol] + H+ [cytosol] + phosphate [cytosol]
   Genes: AMCSP05_RS11730 or AMCSP05_RS11740 or AMCSP05_RS11735 or (AMCSP05_RS05175 or AMCSP05_RS07105 or AMCSP05_RS11750 or AMCSP05_RS10230 or AMCSP05_RS14870)

14. L-alanyl-L-threonine transport via ABC system
   L-alanyl-L-threonine [extracellular space] + ATP [cytosol] + H2O [cytosol] → ADP [cytosol] + L-alanyl-L-threonine [cytosol] + H+ [cytosol] + phosphate [cytosol]
   Genes: AMCSP05_RS11730 or AMCSP05_RS11740 or AMCSP05_RS11735 or (AMCSP05_RS11750 or AMCSP05_RS10230 or AMCSP05_RS05175 or AMCSP05_RS07105 or AMCSP05_RS14870)

15. L-Alanine Reversible Transport via Proton Symport
   L-alanine [extracellular space] + H+ [extracellular space] ⇌ L-alanine [cytosol] + H+ [cytosol]

16. arbutin transport via PEP:Pyr PTS
   Arbutin [extracellular space] + Phosphoenolpyruvate [cytosol] → Arbutin 6-phosphate [cytosol] + Pyruvate [cytosol]
   Genes: AMCSP05_RS06055 and AMCSP05_RS06055 and AMCSP05_RS06055 and (AMCSP05_RS08645 or AMCSP05_RS08690) and unknown gene

17. L-arabinose transport via ABC system, EC 3.6.3.17
   L-arabinose [extracellular space] + ATP [cytosol] + H2O [cytosol] → ADP [cytosol] + L-arabinose [cytosol] + H+ [cytosol] + phosphate [cytosol]
   Genes: (AMCSP05_RS11780 and (AMCSP05_RS11280 or AMCSP05_RS11770) and (AMCSP05_RS11775 or AMCSP05_RS03945)) or AMCSP05_RS12590

18. L-arginine transport via ABC system, EC 3.6.3.21
   L-arginine [extracellular space] + ATP [cytosol] + H2O [cytosol] → ADP [cytosol] + L-arginine [cytosol] + H+ [cytosol] + phosphate [cytosol]
   Genes: 914133.3.1938_30.peg or 914133.3.409_30.peg

19. Y+Lat2 Utilized Transport
   L-arginine [extracellular space] + Ornithine [cytosol] ⇌ L-arginine [cytosol] + Ornithine [extracellular space]
   Genes: 914133.3.2114.peg

20. L arginine transport in via proton symport
   L-arginine [extracellular space] + H+ [extracellular space] → L-arginine [cytosol] + H+ [cytosol]

21. L-asparagine reversible transport via proton symport
   L-asparagine [extracellular space] + H+ [extracellular space] ⇌ L-asparagine [cytosol] + H+ [cytosol]

22. L-aspartate reversible transport via proton symport
   L-aspartate [extracellular space] + H+ [extracellular space] ⇌ L-aspartate [cytosol] + H+ [cytosol]

23. Calcium transport via proton antiport, irreversible
   calcium(2+) [extracellular space] + H+ [cytosol] → calcium(2+) [cytosol] + H+ [extracellular space]

24. cadmium transport out via ABC system, EC 3.6.3.3, 3.6.3.46
   ATP [cytosol] + Cadmium [cytosol] + H2O [cytosol] → ADP [cytosol] + Cadmium [extracellular space] + H+ [cytosol] + phosphate [cytosol]
   Genes: AMCSP05_RS06675 or AMCSP05_RS13380

25. cadmium transport out via antiport, reversible
   Cadmium [cytosol] + H+ [extracellular space] + potassium [extracellular space] ⇌ Cadmium [extracellular space] + H+ [cytosol] + potassium [cytosol]
   Genes: AMCSP05_RS11580

26. potassium transport via uniport reversible (facilitated diffusion)
   potassium [extracellular space] ⇌ potassium [cytosol]

27. potassium proton antiporter irreversible
   H+ [extracellular space] + potassium [cytosol] → H+ [cytosol] + potassium [extracellular space]
   Genes: (AMCSP05_RS05640 or AMCSP05_RS03890) or (AMCSP05_RS03895 or AMCSP05_RS05645)

28. Zinc transport out via antiport
   H+ [extracellular space] + potassium [extracellular space] + Zinc [cytosol] ⇌ H+ [cytosol] + potassium [cytosol] + Zinc [extracellular space]
   Genes: AMCSP05_RS11580

29. zinc transport via ABC system, EC 3.6.3.5
   ATP [cytosol] + H2O [cytosol] + Zinc [extracellular space] → ADP [cytosol] + H+ [cytosol] + phosphate [cytosol] + Zinc [cytosol]
   Genes: unknown gene and AMCSP05_RS13720 and AMCSP05_RS13725

30. cellobiose transport via PEPPyr PTS
   cellobiose [extracellular space] + Phosphoenolpyruvate [cytosol] → 6-Phospho-beta-D-glucosyl-(1,4)-D-glucose [cytosol] + Pyruvate [cytosol]
   Genes: ((AMCSP05_RS04700 or AMCSP05_RS12830 or AMCSP05_RS11345) and (AMCSP05_RS05615 or AMCSP05_RS11340 or AMCSP05_RS11360 or AMCSP05_RS12820 or AMCSP05_RS04710)) or (AMCSP05_RS11350 or AMCSP05_RS12825 or AMCSP05_RS04705)

31. L-cysteinylglycine transport via ABC system
   ATP [cytosol] + L-cysteinylglycine [extracellular space] + H2O [cytosol] → ADP [cytosol] + L-cysteinylglycine [cytosol] + H+ [cytosol] + phosphate [cytosol]
   Genes: AMCSP05_RS11730 or AMCSP05_RS11740 or AMCSP05_RS11735 or (AMCSP05_RS11750 or AMCSP05_RS10230 or AMCSP05_RS05175 or AMCSP05_RS07105 or AMCSP05_RS14870)

32. CO2 Transporter via Diffusion
   CO2 [extracellular space] ⇌ CO2 [cytosol]

33. cobalt transport in/out via permease (no H+)
   Co2+ [cytosol] ⇌ Co2+ [extracellular space]
   Genes: AMCSP05_RS11140 or AMCSP05_RS04405

34. L-cysteine transport via ABC system, EC 3.6.3.21
   ATP [cytosol] + L-cysteine [extracellular space] + H2O [cytosol] → ADP [cytosol] + L-cysteine [cytosol] + H+ [cytosol] + phosphate [cytosol]
   Genes: 914133.3.1355_20.peg or 914133.3.150_19.peg or 914133.3.568_19.peg

35. M-diaminopimelic acid ABC transport
   meso-2,6-Diaminoheptanedioate [extracellular space] + ATP [cytosol] + H2O [cytosol] → meso-2,6-Diaminoheptanedioate [cytosol] + ADP [cytosol] + H+ [cytosol] + phosphate [cytosol]

36. Gemcitabine (2,2-difluorodeoxycytidine) Purine nucleoside ABC transporter
   ATP [cytosol] + Gemcitabine [extracellular space] + H2O [cytosol] → ADP [cytosol] + Gemcitabine [cytosol] + H+ [cytosol] + phosphate [cytosol]
   Genes: 914133.3.1912_25.peg or 914133.3.1913_24.peg or 914133.3.1914_23.peg or 914133.3.1915_22.peg

37. 2,2-Difluorodeoxyuridine export
   2,2-Difluorodeoxyuridine [cytosol] → 2,2-Difluorodeoxyuridine [extracellular space]
   Genes: 914133.3.1912_25.peg or 914133.3.1913_24.peg or 914133.3.1914_23.peg or 914133.3.1915_22.peg

38. ethanol reversible transport via proton symport
   Ethanol [extracellular space] + H+ [extracellular space] ⇌ Ethanol [cytosol] + H+ [cytosol]

39. iron (II) transport via ABC system
   ATP [cytosol] + Fe2+ [extracellular space] + H2O [cytosol] → ADP [cytosol] + Fe2+ [cytosol] + H+ [cytosol] + phosphate [cytosol]

40. iron (III) transport via ABC system, EC 3.6.3.30
   ATP [cytosol] + Fe3+ [extracellular space] + H2O [cytosol] → ADP [cytosol] + Fe3+ [cytosol] + H+ [cytosol] + phosphate [cytosol]

41. formate transport via diffusion
   Formate [extracellular space] ⇌ Formate [cytosol]

42. D-fructose transport via PEP:Pyr PTS
   D-Fructose [extracellular space] + Phosphoenolpyruvate [cytosol] → D-Fructose 1-phosphate [cytosol] + Pyruvate [cytosol]
   Genes: AMCSP05_RS07215 and AMCSP05_RS07215 and AMCSP05_RS07215 and unknown gene and (AMCSP05_RS08645 or AMCSP05_RS08690)

43. Transport of D-Fructose via Uniport
   D-Fructose [extracellular space] ⇌ D-Fructose [cytosol]

44. Galactitol transport via PEP:Pyr PTS
   galactitol [extracellular space] + Phosphoenolpyruvate [cytosol] → Galactitol 1-phosphate [cytosol] + Pyruvate [cytosol]
   Genes: unknown gene and (AMCSP05_RS08645 or AMCSP05_RS08690) and unknown genes

45. D-galactose transport via ABC system, EC 3.6.3.17
   ATP [cytosol] + D-Galactose [extracellular space] + H2O [cytosol] → ADP [cytosol] + D-Galactose [cytosol] + H+ [cytosol] + phosphate [cytosol]

46. D-glucosamine transport via PEP:Pyr PTS
   D-Glucosamine [extracellular space] + Phosphoenolpyruvate [cytosol] → D-Glucosamine 6-phosphate [cytosol] + Pyruvate [cytosol]
   Genes: unknown gene and (AMCSP05_RS08645 or AMCSP05_RS08690)

47. glucuronate transport in via proton symport
   D-glucuronate [extracellular space] + H+ [extracellular space] ⇌ D-glucuronate [cytosol] + H+ [cytosol]

48. D-glucose transport via ABC system, EC 3.6.3.17
   ATP [cytosol] + D-glucose [extracellular space] + H2O [cytosol] → ADP [cytosol] + D-glucose [cytosol] + H+ [cytosol] + phosphate [cytosol]
   Genes: ((AMCSP05_RS11280 or AMCSP05_RS11770) and (AMCSP05_RS11775 or AMCSP05_RS03945) and AMCSP05_RS11780) or AMCSP05_RS12590

49. D-glucose transport via PEP:Pyr PTS
   D-glucose [extracellular space] + Phosphoenolpyruvate [cytosol] → D-Glucose 6-phosphate [cytosol] + Pyruvate [cytosol]
   Genes: (unknown gene and (AMCSP05_RS08645 or AMCSP05_RS08690) and unknown genes or (AMCSP05_RS06810 and AMCSP05_RS06810)

50. L-glutamate transport via proton symport, reversible
   L-glutamate [extracellular space] + H+ [extracellular space] ⇌ L-glutamate [cytosol] + H+ [cytosol]

51. Glycyl-L-asparagine transport via ABC system
   ATP [cytosol] + Glycyl-L-asparagine [extracellular space] + H2O [cytosol] → ADP [cytosol] + Glycyl-L-asparagine [cytosol] + H+ [cytosol] + phosphate [cytosol]
   Genes: AMCSP05_RS11730 or AMCSP05_RS11740 or AMCSP05_RS11735 or (AMCSP05_RS14870 or AMCSP05_RS07105 or AMCSP05_RS05175 or AMCSP05_RS11750 or AMCSP05_RS10230)

52. Glycyl-L-aspartate transport via ABC system
   ATP [cytosol] + Glycyl-L-aspartate [extracellular space] + H2O [cytosol] → ADP [cytosol] + Glycyl-L-aspartate [cytosol] + H+ [cytosol] + phosphate [cytosol]
   Genes: AMCSP05_RS11730 or AMCSP05_RS11740 or AMCSP05_RS11735 or (AMCSP05_RS10230 or AMCSP05_RS11750 or AMCSP05_RS05175 or AMCSP05_RS07105 or AMCSP05_RS14870)

53. Glycine betaine transport via ABC system
   ATP [cytosol] + glycine betaine [extracellular space] + H2O [cytosol] → ADP [cytosol] + glycine betaine [cytosol] + H+ [cytosol] + phosphate [cytosol]
   Genes: AMCSP05_RS11600 or AMCSP05_RS11595

54. Gly-Cys ABC transporter
   ATP [cytosol] + Gly-Cys [extracellular space] + H2O [cytosol] → ADP [cytosol] + Gly-Cys [cytosol] + H+ [cytosol] + phosphate [cytosol]
   Genes: AMCSP05_RS11730 or AMCSP05_RS11740 or AMCSP05_RS11735 or (AMCSP05_RS05175 or AMCSP05_RS07105 or AMCSP05_RS10230 or AMCSP05_RS11750 or AMCSP05_RS14870)

55. Glycerol Transport via Channel
   Glycerol [cytosol] ⇌ Glycerol [extracellular space]
   Genes: AMCSP05_RS13785

56. Glycyl-L-glutamine transport via ABC system
   ATP [cytosol] + Glycyl-L-glutamine [extracellular space] + H2O [cytosol] → ADP [cytosol] + Glycyl-L-glutamine [cytosol] + H+ [cytosol] + phosphate [cytosol]
   Genes: AMCSP05_RS11730 or AMCSP05_RS11740 or AMCSP05_RS11735 or (AMCSP05_RS14870 or AMCSP05_RS07105 or AMCSP05_RS05175 or AMCSP05_RS10230 or AMCSP05_RS11750)

57. Glycyl-L-glutamate transport via ABC system
   ATP [cytosol] + Glycyl-L-glutamate [extracellular space] + H2O [cytosol] → ADP [cytosol] + Glycyl-L-glutamate [cytosol] + H+ [cytosol] + phosphate [cytosol]
   Genes: AMCSP05_RS11730 or AMCSP05_RS11740 or AMCSP05_RS11735 or (AMCSP05_RS14870 or AMCSP05_RS07105 or AMCSP05_RS05175 or AMCSP05_RS10230 or AMCSP05_RS11750)

58. Transport of Glycylleucine by the Apical Pept1 Amino Acid Transporters
   Glycylleucine [extracellular space] + H+ [extracellular space] → Glycylleucine [cytosol] + H+ [cytosol]
   Genes: AMCSP05_RS11730 or AMCSP05_RS11740 or AMCSP05_RS11735 or (AMCSP05_RS14870 or AMCSP05_RS05175 or AMCSP05_RS07105 or AMCSP05_RS11750 or AMCSP05_RS10230)

59. Glycyl-L-methionine transport via ABC system
   ATP [cytosol] + Glycyl-L-methionine [extracellular space] + H2O [cytosol] → ADP [cytosol] + Glycyl-L-methionine [cytosol] + H+ [cytosol] + phosphate [cytosol]
   Genes: AMCSP05_RS11730 or AMCSP05_RS11740 or AMCSP05_RS11735 or (AMCSP05_RS05175 or AMCSP05_RS07105 or AMCSP05_RS10230 or AMCSP05_RS11750 or AMCSP05_RS14870)

60. Glycyl-L-phenylalanine transport via ABC system
   ATP [cytosol] + Glycylphenylalanine [extracellular space] + H2O [cytosol] → ADP [cytosol] + Glycylphenylalanine [cytosol] + H+ [cytosol] + phosphate [cytosol]
   Genes: AMCSP05_RS11730 or AMCSP05_RS11740 or AMCSP05_RS11735 or (AMCSP05_RS14870 or AMCSP05_RS05175 or AMCSP05_RS07105 or AMCSP05_RS11750 or AMCSP05_RS10230)

61. Glycyl-L-proline transport via ABC system
   ATP [cytosol] + Glycylproline [extracellular space] + H2O [cytosol] → ADP [cytosol] + Glycylproline [cytosol] + H+ [cytosol] + phosphate [cytosol]
   Genes: AMCSP05_RS11730 or AMCSP05_RS11740 or AMCSP05_RS11735 or (AMCSP05_RS14870 or AMCSP05_RS11750 or AMCSP05_RS10230 or AMCSP05_RS05175 or AMCSP05_RS07105)

62. Glycyl-L-tyrosine transport via ABC system
   ATP [cytosol] + Glycyl-L-tyrosine [extracellular space] + H2O [cytosol] → ADP [cytosol] + Glycyl-L-tyrosine [cytosol] + H+ [cytosol] + phosphate [cytosol]
   Genes: AMCSP05_RS11730 or AMCSP05_RS11740 or AMCSP05_RS11735 or (AMCSP05_RS14870 or AMCSP05_RS05175 or AMCSP05_RS07105 or AMCSP05_RS11750 or AMCSP05_RS10230)

63. H2O Transport via Diffusion
   H2O [extracellular space] ⇌ H2O [cytosol]

64. Heme transport via ABC system, EC 3.6.3.41
   ATP [cytosol] + H2O [cytosol] + Protoheme [extracellular space] → ADP [cytosol] + H+ [cytosol] + Protoheme [cytosol] + phosphate [cytosol]

65. Mercury (Hg+2) ABC transporter
   ATP [cytosol] + H2O [cytosol] + Hg2+ [cytosol] → ADP [cytosol] + H+ [cytosol] + Hg2+ [extracellular space] + phosphate [cytosol]
   Genes: AMCSP05_RS13380 or AMCSP05_RS06675

66. L-histidine reversible transport via proton symport
   H+ [extracellular space] + L-histidine [extracellular space] ⇌ H+ [cytosol] + L-histidine [cytosol]

67. Hydroxymethylpyrimidine transport via ABC
   4-Amino-5-hydroxymethyl-2-methylpyrimidine [extracellular space] + ATP [cytosol] + H2O [cytosol] → 4-Amino-5-hydroxymethyl-2-methylpyrimidine [cytosol] + ADP [cytosol] + H+ [cytosol] + phosphate [cytosol]
   Genes: 914133.3.657_26.peg or 914133.3.658_29.peg

68. L-isoleucine transport via ABC system
   ATP [cytosol] + H2O [cytosol] + L-isoleucine [extracellular space] → ADP [cytosol] + H+ [cytosol] + L-isoleucine [cytosol] + phosphate [cytosol]
   Genes: 914133.3.685_22.peg or 914133.3.687_23.peg or 914133.3.688_26.peg or 914133.3.689_25.peg or 914133.3.690_24.peg

69. Transport of L-Isoleucine  via Diffusion
   L-isoleucine [extracellular space] ⇌ L-isoleucine [cytosol]
   Genes: 914133.3.148_29.peg

70. L isoleucine transport in via proton symport
   H+ [extracellular space] + L-isoleucine [extracellular space] → H+ [cytosol] + L-isoleucine [cytosol]
   Genes: AMCSP05_RS06260

71. Transport of L-Isoleucine  via Sodium Symport
   L-isoleucine [extracellular space] + Sodium [extracellular space] → L-isoleucine [cytosol] + Sodium [cytosol]
   Genes: 914133.3.575_27.peg

72. Inulin import through ABC transport system
   ATP [cytosol] + H2O [cytosol] + Chicory inulin [extracellular space] → ADP [cytosol] + H+ [cytosol] + Chicory inulin [cytosol] + phosphate [cytosol]

73. Lactose transport via PEP:Pyr PTS, EC 2.8.3.1
   Lactose [extracellular space] + Phosphoenolpyruvate [cytosol] → Lactose 6-phosphate [cytosol] + Pyruvate [cytosol]
   Genes: (AMCSP05_RS05635 or AMCSP05_RS08730) or (AMCSP05_RS05625 or AMCSP05_RS08735) or (AMCSP05_RS08730 or AMCSP05_RS05635)

74. L-leucine transport via ABC system
   ATP [cytosol] + H2O [cytosol] + L-leucine [extracellular space] → ADP [cytosol] + H+ [cytosol] + L-leucine [cytosol] + phosphate [cytosol]
   Genes: 914133.3.685_22.peg or 914133.3.687_23.peg or 914133.3.688_26.peg or 914133.3.689_25.peg or 914133.3.690_24.peg

75. L-leucine reversible transport via proton symport
   H+ [extracellular space] + L-leucine [extracellular space] ⇌ H+ [cytosol] + L-leucine [cytosol]
   Genes: AMCSP05_RS06260

76. Transport of L-Leucine via Sodium Symport
   L-leucine [extracellular space] + Sodium [extracellular space] → L-leucine [cytosol] + Sodium [cytosol]
   Genes: 914133.3.575_27.peg

77. L-lysine reversible transport via proton symport
   H+ [extracellular space] + L-lysine [extracellular space] ⇌ H+ [cytosol] + L-lysine [cytosol]
   Genes: 914133.3.408_23.peg

78. L-Lactate Reversible Transport via Proton Symport
   H+ [extracellular space] + L-lactate [extracellular space] ⇌ H+ [cytosol] + L-lactate [cytosol]

79. maltohexaose transport via ABC system
   ATP [cytosol] + H2O [cytosol] + Maltohexaose [extracellular space] → ADP [cytosol] + H+ [cytosol] + Maltohexaose [cytosol] + phosphate [cytosol]
   Genes: AMCSP05_RS13420 or AMCSP05_RS13425 or AMCSP05_RS13415

80. Maltotriose transport via ABC system, EC 3.6.3
   ATP [cytosol] + H2O [cytosol] + maltotriose [extracellular space] → ADP [cytosol] + H+ [cytosol] + maltotriose [cytosol] + phosphate [cytosol]
   Genes: AMCSP05_RS13425 and AMCSP05_RS13420 and AMCSP05_RS13415 and unknown gene

81. maltose transport via ABC system, EC 3.6.3.19
   ATP [cytosol] + H2O [cytosol] + Maltose [extracellular space] → ADP [cytosol] + H+ [cytosol] + Maltose [cytosol] + phosphate [cytosol]
   Genes: ((AMCSP05_RS11770 or AMCSP05_RS11280) and (AMCSP05_RS11775 or AMCSP05_RS03945) and AMCSP05_RS11780) or AMCSP05_RS12590 or (AMCSP05_RS13425 and AMCSP05_RS13415 and AMCSP05_RS13420)

82. maltose transport via PEP:Pyr PTS
   Maltose [extracellular space] + Phosphoenolpyruvate [cytosol] → Maltose 6-phosphate [cytosol] + Pyruvate [cytosol]
   Genes: AMCSP05_RS06810 and unknown gene and (AMCSP05_RS08690 or AMCSP05_RS08645) and AMCSP05_RS06810

83. mannotriose transport via ABC transporter
   ATP [cytosol] + H2O [cytosol] + mannotriose (beta-1,4) [extracellular space] → ADP [cytosol] + H+ [cytosol] + mannotriose (beta-1,4) [cytosol] + phosphate [cytosol]

84. D-mannose transport via PEP:Pyr PTS
   D-Mannose [extracellular space] + Phosphoenolpyruvate [cytosol] → D-Mannose 6-phosphate [cytosol] + Pyruvate [cytosol]
   Genes: (AMCSP05_RS04855 or AMCSP05_RS13675) or (AMCSP05_RS04865 and (AMCSP05_RS13680 or AMCSP05_RS04860) and (AMCSP05_RS08690 or AMCSP05_RS08645) and unknown gene and AMCSP05_RS04865)

85. L-methionyl-L-alanine transport via ABC system
   ATP [cytosol] + H2O [cytosol] + L-methionyl-L-alanine [extracellular space] → ADP [cytosol] + H+ [cytosol] + L-methionyl-L-alanine [cytosol] + phosphate [cytosol]
   Genes: AMCSP05_RS11730 or AMCSP05_RS11740 or AMCSP05_RS11735 or (AMCSP05_RS14870 or AMCSP05_RS07105 or AMCSP05_RS05175 or AMCSP05_RS10230 or AMCSP05_RS11750)

86. D-methionine transport via ABC system
   ATP [cytosol] + H2O [cytosol] + D-Methionine [extracellular space] → ADP [cytosol] + H+ [cytosol] + D-Methionine [cytosol] + phosphate [cytosol]
   Genes: unknown gene and AMCSP05_RS04310 and AMCSP05_RS04295

87. L-methionine S-oxide transport via ABC system
   ATP [cytosol] + H2O [cytosol] + L-Methionine Sulfoxide [extracellular space] → ADP [cytosol] + H+ [cytosol] + L-Methionine Sulfoxide [cytosol] + phosphate [cytosol]
   Genes: AMCSP05_RS04310 and unknown gene and AMCSP05_RS04295

88. L-methionine R-oxide transport via ABC system
   ATP [cytosol] + H2O [cytosol] + L-methionine-R-sulfoxide [extracellular space] → ADP [cytosol] + H+ [cytosol] + L-methionine-R-sulfoxide [cytosol] + phosphate [cytosol]
   Genes: AMCSP05_RS04295 and AMCSP05_RS04310 and unknown gene

89. L-methionine transport via ABC system
   ATP [cytosol] + H2O [cytosol] + L-methionine [extracellular space] → ADP [cytosol] + H+ [cytosol] + L-methionine [cytosol] + phosphate [cytosol]
   Genes: 914133.3.151_25.peg or 914133.3.154_24.peg or 914133.3.1724_23.peg or 914133.3.1793_23.peg or 914133.3.440_26.peg or 914133.3.442_27.peg or 914133.3.443_28.peg or 914133.3.634_23.peg

90. Menaquinone secretion (menaquinone 7)
   Menaquinone 7 [extracellular space] → Menaquinone 7 [cytosol]

91. mannitol transport via PEP:Pyr PTS
   D-Mannitol [extracellular space] + Phosphoenolpyruvate [cytosol] → D-Mannitol 1-phosphate [cytosol] + Pyruvate [cytosol]
   Genes: unknown genes and (AMCSP05_RS08645 or AMCSP05_RS08690) and unknown genes

92. manganese transport via ABC system, EC 3.6.3.35
   ATP [cytosol] + H2O [cytosol] + Mn2+ [extracellular space] → ADP [cytosol] + H+ [cytosol] + Mn2+ [cytosol] + phosphate [cytosol]
   Genes: AMCSP05_RS10635 and unknown gene and AMCSP05_RS10625 and AMCSP05_RS10630

93. Nicotinic acid transport in via ABC transporter
   ATP [cytosol] + H2O [cytosol] + Nicotinate [extracellular space] → ADP [cytosol] + H+ [cytosol] + Nicotinate [cytosol] + phosphate [cytosol]
   Genes: 914133.3.1140.peg

94. Sodium Proton Antiporter (H:Na Is 1:1)
   H+ [extracellular space] + Sodium [cytosol] ⇌ H+ [cytosol] + Sodium [extracellular space]
   Genes: AMCSP05_RS06375 or (AMCSP05_RS06375 and unknown gene)

95. Nicotinamide transport by proton symport reversible
   H+ [cytosol] + Nicotinamide [cytosol] ⇌ H+ [extracellular space] + Nicotinamide [extracellular space]

96. Transport of Ammonium ion, EC 3.2.1.18
   Ammonium [extracellular space] ⇌ Ammonium [cytosol]

97. NMN permease
   NMN [extracellular space] → NMN [cytosol]
   Genes: 914133.3.1697_8.peg

98. O2 transport in via diffusion
   O2 [extracellular space] → O2 [cytosol]

99. Lead (Pb+2) ABC transporter
   ATP [cytosol] + H2O [cytosol] + Lead [cytosol] → ADP [cytosol] + H+ [cytosol] + Lead [extracellular space] + phosphate [cytosol]
   Genes: AMCSP05_RS13380 or AMCSP05_RS06675

100. phosphate transport via ABC system, EC 3.6.3.27
   ATP [cytosol] + H2O [cytosol] + phosphate [extracellular space] → ADP [cytosol] + H+ [cytosol] + 2 phosphate [cytosol]
   Genes: (AMCSP05_RS09650 or AMCSP05_RS13305) and (AMCSP05_RS13310 or AMCSP05_RS09645) and (AMCSP05_RS09635 or AMCSP05_RS13320 or AMCSP05_RS09630) and (AMCSP05_RS13315 or AMCSP05_RS09640)

101. PIt7ir
   3 Sodium [extracellular space] + phosphate [extracellular space] → 3 Sodium [cytosol] + phosphate [cytosol]
   Genes: AMCSP05_RS05710

102. Pantothenate transport via ECF transporter
   ATP [cytosol] + H2O [cytosol] + (R)-Pantothenate [extracellular space] → ADP [cytosol] + H+ [cytosol] + phosphate [cytosol] + (R)-Pantothenate [cytosol]

103. Active Transport
   Sodium [extracellular space] + (R)-Pantothenate [extracellular space] ⇌ Sodium [cytosol] + (R)-Pantothenate [cytosol]

104. L-proline transport via ABC system
   ATP [cytosol] + H2O [cytosol] + L-proline [extracellular space] → ADP [cytosol] + H+ [cytosol] + phosphate [cytosol] + L-proline [cytosol]
   Genes: AMCSP05_RS11600 or AMCSP05_RS11595

105. Putrescine-ABC transport, EC 3.6.3.31
   ATP [cytosol] + H2O [cytosol] + Putrescine [extracellular space] → ADP [cytosol] + H+ [cytosol] + phosphate [cytosol] + Putrescine [cytosol]
   Genes: AMCSP05_RS09595 and AMCSP05_RS09580 and unknown gene and AMCSP05_RS09590 and unknown genes and AMCSP05_RS09585

106. Pyridoxine transport via ECF transporter
   ATP [cytosol] + H2O [cytosol] + Pyridoxine [extracellular space] → ADP [cytosol] + H+ [cytosol] + phosphate [cytosol] + Pyridoxine [cytosol]
   Genes: 914133.3.1456_18.peg

107. Ubiquinone-8 uptake via ABC transporter
   ATP [cytosol] + H2O [cytosol] + Ubiquinone-8 [extracellular space] → ADP [cytosol] + H+ [cytosol] + phosphate [cytosol] + Ubiquinone-8 [cytosol]

108. raffinose transport via ABC system (import)
   ATP [cytosol] + H2O [cytosol] + Raffinose [extracellular space] → ADP [cytosol] + H+ [cytosol] + phosphate [cytosol] + Raffinose [cytosol]

109. riboflavin transport in via proton symport reversible
   H+ [extracellular space] + Riboflavin [extracellular space] ⇌ H+ [cytosol] + Riboflavin [cytosol]
   Genes: AMCSP05_RS05680

110. Riboflavin Transport (ATP Dependent)
   ATP [cytosol] + H2O [cytosol] + Riboflavin [extracellular space] → ADP [cytosol] + H+ [cytosol] + phosphate [cytosol] + Riboflavin [cytosol]
   Genes: 914133.3.445.peg

111. salicin transport via PEP:Pyr PTS
   Phosphoenolpyruvate [cytosol] + Salicin [extracellular space] → Pyruvate [cytosol] + Salicin 6-phosphate [cytosol]
   Genes: unknown gene and (AMCSP05_RS08690 or AMCSP05_RS08645) and AMCSP05_RS06055 and AMCSP05_RS06055 and AMCSP05_RS06055

112. D sorbitol transport via PEPPyr PTS
   Phosphoenolpyruvate [cytosol] + D-glucitol [extracellular space] → Pyruvate [cytosol] + D-Sorbitol 6-phosphate [cytosol]
   Genes: unknown gene and (AMCSP05_RS08645 or AMCSP05_RS08690) and unknown genes

113. sulfate transport in via proton symport
   H+ [extracellular space] + sulfate [extracellular space] ⇌ H+ [cytosol] + sulfate [cytosol]

114. spermidine transport via ABC system, EC 3.6.3.31
   ATP [cytosol] + H2O [cytosol] + Spermidine [extracellular space] → ADP [cytosol] + H+ [cytosol] + phosphate [cytosol] + Spermidine [cytosol]
   Genes: unknown gene and AMCSP05_RS09590 and AMCSP05_RS09580 and AMCSP05_RS09595 and unknown gene and AMCSP05_RS09585 and unknown gene

115. stachyose transport via ABC system (import)
   ATP [cytosol] + H2O [cytosol] + Stachyose [extracellular space] → ADP [cytosol] + H+ [cytosol] + phosphate [cytosol] + Stachyose [cytosol]

116. Succinate transport via diffusion
   Succinate [cytosol] ⇌ Succinate [extracellular space]

117. sucrose transport via PEP:Pyr PTS, EC 2.7.1.69
   Phosphoenolpyruvate [cytosol] + Sucrose [extracellular space] → Pyruvate [cytosol] + Sucrose 6-phosphate [cytosol]
   Genes: AMCSP05_RS10990 and unknown gene and (AMCSP05_RS08645 or AMCSP05_RS08690) and AMCSP05_RS10990

118. thiamine transport via ABC system
   ATP [cytosol] + H2O [cytosol] + Thiamin [extracellular space] → ADP [cytosol] + H+ [cytosol] + phosphate [cytosol] + Thiamin [cytosol]
   Genes: 914133.3.2161_25.peg or 914133.3.2162_43.peg or 914133.3.2163_44.peg

119. L-threonine reversible transport via proton symport
   H+ [extracellular space] + L-threonine [extracellular space] ⇌ H+ [cytosol] + L-threonine [cytosol]

120. Trimethylamine N-oxide transport via proton symport, reversible
   H+ [extracellular space] + Trimethylamine N-oxide [extracellular space] ⇌ H+ [cytosol] + Trimethylamine N-oxide [cytosol]

121. Trimethylamine transport via proton symport, reversible
   H+ [extracellular space] + trimethylamine [extracellular space] ⇌ H+ [cytosol] + trimethylamine [cytosol]

122. trehalose transport via PEP:Pyr PTS, EC 2.7.1.69
   Phosphoenolpyruvate [cytosol] + Trehalose [extracellular space] → Pyruvate [cytosol] + alpha,alpha-Trehalose 6-phosphate [cytosol]
   Genes: AMCSP05_RS11705 and (AMCSP05_RS08690 or AMCSP05_RS08645) and unknown gene and AMCSP05_RS11705

123. uracil transport in via proton symport
   H+ [extracellular space] + uracil [extracellular space] → H+ [cytosol] + uracil [cytosol]
   Genes: AMCSP05_RS09175

124. L-valine transport via ABC system
   ATP [cytosol] + H2O [cytosol] + L-valine [extracellular space] → ADP [cytosol] + H+ [cytosol] + phosphate [cytosol] + L-valine [cytosol]
   Genes: 914133.3.685_22.peg or 914133.3.687_23.peg or 914133.3.688_26.peg or 914133.3.689_25.peg or 914133.3.690_24.peg

125. L-Valine Transport via Diffusion (Extracellular to Cytosol)
   L-valine [extracellular space] ⇌ L-valine [cytosol]
   Genes: 914133.3.148_29.peg

126. L valine transport in via proton symport
   H+ [extracellular space] + L-valine [extracellular space] → H+ [cytosol] + L-valine [cytosol]
   Genes: AMCSP05_RS06260

127. L-Valine Transport in via Sodium Symport
   Sodium [extracellular space] + L-valine [extracellular space] → Sodium [cytosol] + L-valine [cytosol]
   Genes: 914133.3.575_27.peg

128. xanthine transport in via proton symport
   H+ [extracellular space] + Xanthine [extracellular space] → H+ [cytosol] + Xanthine [cytosol]
   Genes: 914133.3.1686.peg

129. D-xylose transport via ABC system
   ATP [cytosol] + H2O [cytosol] + aldehydo-D-xylose [extracellular space] → ADP [cytosol] + H+ [cytosol] + phosphate [cytosol] + aldehydo-D-xylose [cytosol]

130. Free Diffusion
   formaldehyde [extracellular space] ⇌ formaldehyde [cytosol]

131. Major Facilitator(MFS) TCDB:2.A.1.14.6
   Chloride [extracellular space] ⇌ Chloride [cytosol]

132. 7-Aminoclonazepam transport, reversible, hypothetical reaction
   7-Aminoclonazepam [extracellular space] ⇌ 7-Aminoclonazepam [cytosol]

133. 7-Amino Nitrozepam transport, reversible, hypothetical reaction
   7-Amino Nitrozepam [extracellular space] ⇌ 7-Amino Nitrozepam [cytosol]

134. Chloramphenicol transport, reversible, hypothetical reaction
   Chloramphenicol [extracellular space] ⇌ Chloramphenicol [cytosol]

135. Clonazepam transport, reversible, hypothetical reaction
   Clonazepam [extracellular space] ⇌ Clonazepam [cytosol]

136. Nitrosochloramphenicol transport, reversible, hypothetical reaction
   Nitrosochloramphenicol [extracellular space] ⇌ Nitrosochloramphenicol [cytosol]

137. Nitrazepam transport, reversible, hypothetical reaction
   Nitrazepam, Benzalin, Neozepam [extracellular space] ⇌ Nitrazepam, Benzalin, Neozepam [cytosol]

138. Copper transport via ABC system, EC 3.6.3.4
   ATP [cytosol] + Cu2+ [extracellular space] + H2O [cytosol] → ADP [cytosol] + Cu2+ [cytosol] + H+ [cytosol] + phosphate [cytosol]
   Genes: AMCSP05_RS13380 or AMCSP05_RS06675

139. Copper export via ATPase, EC 3.6.3, 3.6.3.4
   ATP [cytosol] + Cu2+ [cytosol] + H2O [cytosol] → ADP [cytosol] + Cu2+ [extracellular space] + H+ [cytosol] + phosphate [cytosol]
   Genes: AMCSP05_RS06675 or AMCSP05_RS13380

140. Folate Transport by ABCa11
   ATP [cytosol] + Folate [cytosol] + H2O [cytosol] → ADP [cytosol] + Folate [extracellular space] + H+ [cytosol] + phosphate [cytosol]
   Genes: 914133.3.2184_27.peg or 914133.3.2185_27.peg

141. Folate Transport via Proton Symport
   Folate [extracellular space] + H+ [extracellular space] ⇌ Folate [cytosol] + H+ [cytosol]

142. magnesium transport via ABC system, EC 3.6.3.2
   ATP [cytosol] + H2O [cytosol] + magnesium [extracellular space] → ADP [cytosol] + H+ [cytosol] + magnesium [cytosol] + phosphate [cytosol]

143. magnesium transport in/out via permease (no H+)
   magnesium [cytosol] ⇌ magnesium [extracellular space]
   Genes: AMCSP05_RS11140 or AMCSP05_RS04405